Pathway: Alanine, aspartate and glutamate metabolism - Yersinia pestis PBM19
KEGG pathway ypw00250
Organism: Yersinia pestis PBM19 (Prokaryotes > Bacteria > Enterobacteria > Yersinia)
Projected from a reference pathway through KEGG orthologs, so not all of it need apply to this organism.
Class: Metabolism > Amino acid metabolism

GABA (gamma-Aminobutyrate) shunt (module M00027, partly present):
1) L-Glutamate => 4-Aminobutanoate. Reaction R00261. No gene is listed for this step.
2) 4-Aminobutanoate <=> Succinate semialdehyde. 4-Aminobutanoate + 2-Oxoglutarate <=> Succinate semialdehyde + L-Glutamate (R01648, EC 2.6.1.19). Catalysed by 4-aminobutyrate aminotransferase: gabT (CH59_3228).
3) Succinate semialdehyde => Succinate. Succinate semialdehyde + NAD+ + H2O <=> Succinate + NADH + H+ (R00713, EC 1.2.1.16). Catalysed by succinate-semialdehyde dehydrogenase / glutarate-semialdehyde dehydrogenase: gabD (CH59_553), CH59_2443. Alternatively: Succinate semialdehyde + NADP+ + H2O <=> Succinate + NADPH + H+ (R00714, EC 1.2.1.16, 1.2.1.79). Catalysed by succinate-semialdehyde dehydrogenase / glutarate-semialdehyde dehydrogenase: gabD, CH59_2443.

Further reactions:
L-Glutamate <=> Ammonia + 2-Oxoglutarate. L-Glutamate + NADP+ + H2O <=> 2-Oxoglutarate + Ammonia + NADPH + H+ (R00248, EC 1.4.1.13, 1.4.1.4). Catalysed by glutamate dehydrogenase (NADP+): gdhA (CH59_1920); glutamate synthase (NADPH) large chain: CH59_2490; glutamate synthase (NADPH) small chain: CH59_2489.
L-Glutamine + 2-Oxoglutarate => L-Glutamate. 2 L-Glutamate + NADP+ <=> L-Glutamine + 2-Oxoglutarate + NADPH + H+ (R00114, EC 1.4.1.13). Catalysed by glutamate synthase (NADPH) large chain: CH59_2490; glutamate synthase (NADPH) small chain: CH59_2489.
L-Glutamate => L-Glutamine. ATP + L-Glutamate + Ammonia <=> ADP + Orthophosphate + L-Glutamine (R00253, EC 6.3.1.2). Catalysed by glutamine synthetase: glnA (CH59_2119).
L-Glutamine => Ammonia + L-Glutamate. L-Glutamine + H2O <=> L-Glutamate + Ammonia (R00256, EC 3.5.1.2, 6.3.5.5). Catalysed by glutaminase: glsA (CH59_916), glsA (CH59_3735); carbamoyl-phosphate synthase large subunit: carB (CH59_1378); carbamoyl-phosphate synthase small subunit: carA (CH59_1379).
L-Glutamine => Carbamoyl phosphate. 2 ATP + L-Glutamine + HCO3- + H2O <=> 2 ADP + Orthophosphate + L-Glutamate + Carbamoyl phosphate (R00575, EC 6.3.5.5). Catalysed by carbamoyl-phosphate synthase large subunit: carB; carbamoyl-phosphate synthase small subunit: carA.
L-Glutamine => D-Glucosamine 6-phosphate. L-Glutamine + D-Fructose 6-phosphate <=> L-Glutamate + D-Glucosamine 6-phosphate (R00768, EC 2.6.1.16). Catalysed by glutamine---fructose-6-phosphate transaminase (isomerizing): glmS (CH59_2075).
L-Glutamine => 5-Phosphoribosylamine. 5-Phosphoribosylamine + Diphosphate + L-Glutamate <=> L-Glutamine + 5-Phospho-alpha-D-ribose 1-diphosphate + H2O (R01072, EC 2.4.2.14). Catalysed by amidophosphoribosyltransferase: purF (CH59_3659).
(S)-1-Pyrroline-5-carboxylate <=> L-Glutamate. (S)-1-Pyrroline-5-carboxylate + NAD+ + 2 H2O <=> L-Glutamate + NADH + H+ (R00707, EC 1.2.1.88). Catalysed by RHH-type transcriptional regulator, proline utilization regulon repressor / proline dehydrogenase / delta 1-pyrroline-5-carboxylate dehydrogenase: CH59_3315.
(S)-1-Pyrroline-5-carboxylate <=> L-Glutamate. (S)-1-Pyrroline-5-carboxylate + NADP+ + 2 H2O <=> L-Glutamate + NADPH + H+ (R00708, EC 1.2.1.88). Catalysed by RHH-type transcriptional regulator, proline utilization regulon repressor / proline dehydrogenase / delta 1-pyrroline-5-carboxylate dehydrogenase: CH59_3315.
L-Alanine <=> Pyruvate. L-Alanine + 2-Oxoglutarate <=> Pyruvate + L-Glutamate (R00258, EC 2.6.1.2). Catalysed by alanine-synthesizing transaminase: CH59_92.
L-Aspartate <=> Oxaloacetate. L-Aspartate + 2-Oxoglutarate <=> Oxaloacetate + L-Glutamate (R00355, EC 2.6.1.1). Catalysed by aspartate aminotransferase: aspC (CH59_430).
L-Aspartate => Oxaloacetate. L-Aspartate + H2O + Oxygen <=> Oxaloacetate + Ammonia + Hydrogen peroxide (R00357, EC 1.4.3.16). Catalysed by L-aspartate oxidase: nadB (CH59_3595).
L-Aspartate => L-Asparagine. ATP + L-Aspartate + Ammonia <=> AMP + Diphosphate + L-Asparagine (R00483, EC 6.3.1.1). Catalysed by aspartate--ammonia ligase: asnA (CH59_2090).
L-Asparagine => L-Aspartate. L-Asparagine + H2O <=> L-Aspartate + Ammonia (R00485, EC 3.5.1.1). Catalysed by L-asparaginase: ansB (CH59_455), ansA (CH59_3962).
L-Aspartate => Fumarate. L-Aspartate <=> Fumarate + Ammonia (R00490, EC 4.3.1.1). Catalysed by aspartate ammonia-lyase: aspA (CH59_1517).
L-Aspartate <=> L-Asparagine. ATP + L-Aspartate + L-Glutamine + H2O <=> AMP + Diphosphate + L-Asparagine + L-Glutamate (R00578, EC 6.3.5.4). Catalysed by asparagine synthase (glutamine-hydrolysing): asnB (CH59_3500).
L-Aspartate => N6-(1,2-Dicarboxyethyl)-AMP. GTP + IMP + L-Aspartate <=> GDP + Orthophosphate + N6-(1,2-Dicarboxyethyl)-AMP (R01135, EC 6.3.4.4). Catalysed by adenylosuccinate synthase: purA (CH59_1483).
N6-(1,2-Dicarboxyethyl)-AMP => Fumarate. N6-(1,2-Dicarboxyethyl)-AMP <=> Fumarate + AMP (R01083, EC 4.3.2.2). Catalysed by adenylosuccinate lyase: purB (CH59_201).
L-Aspartate => N-Carbamoyl-L-aspartate. Carbamoyl phosphate + L-Aspartate <=> Orthophosphate + N-Carbamoyl-L-aspartate (R01397, EC 2.1.3.2). Catalysed by aspartate carbamoyltransferase catalytic subunit: pyrB (CH59_2460); aspartate carbamoyltransferase regulatory subunit: pyrI (CH59_2459).
L-Aspartate => N-(L-Arginino)succinate. ATP + L-Citrulline + L-Aspartate <=> AMP + Diphosphate + N-(L-Arginino)succinate (R01954, EC 6.3.4.5). Catalysed by argininosuccinate synthase: argG (CH59_256).
N-(L-Arginino)succinate => Fumarate. N-(L-Arginino)succinate <=> Fumarate + L-Arginine (R01086, EC 4.3.2.1). Catalysed by argininosuccinate lyase: argH (CH59_1871).
